Organism: Mus musculus
Category: Metabolite Pathway / Metabolic
Propagated by homology from SMP0037204

Description:
A triglyceride (TG, triacylglycerol, TAG, or triacylglyceride) is an ester derived from glycerol and three fatty acids. Triglycerides are the main constituents of body fat in humans and other animals, as well as vegetable fat. They are also present in the blood to enable the bidirectional transference of adipose fat and blood glucose from the liver, and are a major component of human skin oils (Wikipedia). De novo biosynthesis of triglycerides is also known as the phosphatidic acid pathway, and it is mainly associated with the liver and adipose tissue. All membrane-localized enzymes are coloured dark green in the image. First, dihydroxyacetone phosphate (or glycerone phosphate) from glycolysis is used by the cytosolic enzyme glycerol-3-phosphate dehydrogenase [NAD(+)] to synthesize sn-glycerol 3-phosphate. Second, the mitochondrial outer membrane enzyme glycerol-3-phosphate acyltransferase esterifies an acyl-group to the sn-1 position of sn-glycerol 3-phosphate to form 1-acyl-sn-glycerol 3-phosphate (lysophosphatidic acid or LPA). The next three steps are localized to the endoplasmic reticulum membrane. The enzyme 1-acyl-sn-glycerol-3-phosphate acyltransferase converts LPA into phosphatidic acid (1,2-diacyl-sn-glycerol 3-phosphate) by esterifying an acyl-group to the sn-2 position of the glycerol backbone. Next, magnesium-dependent phosphatidate phosphatase catalyzes the conversion of phosphatidic acid into diacylglycerol. Last, the enzyme diacylglycerol O-acyltransferase synthesizes triacylglycerol from diacylglycerol and a fatty acyl-CoA.

Reactions and transport:
1. NADH + Dihydroxyacetone phosphate + Hydrogen Ion => NAD + Glycerol 3-phosphate; enzyme: Glycerol-3-phosphate dehydrogenase [NAD(+)], cytoplasmic (Gpd1)
2. Octanoyl-CoA + Glycerol 3-phosphate => Coenzyme A + LPA(8:0/0:0); enzyme: Glycerol-3-phosphate acyltransferase 1, mitochondrial (Gpam)
3. Transport: LPA(8:0/0:0) [Mitochondrial Outer Membrane] => LPA(8:0/0:0) [Endoplasmic Reticulum Membrane]
4. LPA(8:0/0:0) + Tetradecanoyl-CoA => Coenzyme A + PA(8:0/14:0); enzyme: 1-acyl-sn-glycerol-3-phosphate acyltransferase beta (Agpat2)
5. Water + PA(8:0/14:0) => DG(8:0/14:0/0:0) + Phosphate; enzyme: Phosphatidate phosphatase LPIN1 (Lpin1)
6. Anteisoheptadecanoyl-CoA + DG(8:0/14:0/0:0) => Coenzyme A + TG(8:0/14:0/a-17:0); enzyme: Diacylglycerol O-acyltransferase 1 (Dgat1)

Linked pathways:
Glycolysis via Dihydroxyacetone phosphate

Proteins:
Diacylglycerol O-acyltransferase 1 (Dgat1, Q9Z2A7); Glycerol-3-phosphate acyltransferase 1, mitochondrial (Gpam, Q61586); Phosphatidate phosphatase LPIN1 (Lpin1, Q91ZP3); 1-acyl-sn-glycerol-3-phosphate acyltransferase beta (Agpat2, Q8K3K7); Glycerol-3-phosphate dehydrogenase [NAD(+)], cytoplasmic (Gpd1, P13707)

Metabolites:
Anteisoheptadecanoyl-CoA; Coenzyme A; DG(8:0/14:0/0:0); Dihydroxyacetone phosphate; Glycerol 3-phosphate; Hydrogen Ion; LPA(8:0/0:0); NAD; NADH; Octanoyl-CoA; PA(8:0/14:0); Phosphate; TG(8:0/14:0/a-17:0); Tetradecanoyl-CoA; Water

References:
PMID 8944226, PMID 3027100, PMID 3755721, PMID 3015943, PMID 11792863, PMID 11138012, PMID 16141072

Pathway: De Novo Triacylglycerol Biosynthesis TG(8:0/14:0/a-17:0) (SMP0102790, PW103830)